PWY-8017-2 in an organism or community that the file does not name
Subsystem of Mada85 (Talon-Jost/SynCom), a genome-scale metabolic model of an organism or community that the file does not name. It holds 5 reactions and 7 genes.

1. L-Tryptophan:2-oxoglutarate aminotransferase (rxn00483_c0), EC 2.6.1.1, 2.6.1.57, 2.6.1.27
   2-Oxoglutarate + L-Tryptophan <=> L-Glutamate + Indolepyruvate  (cytosol)
   Genes: gnl_DSMZ_unitig_0_quiver_consensus_539449_538238

2. 5-Hydroxy-L-tryptophan:2-oxoglutarate aminotransferase (rxn01947_c0), EC 2.6.1.1, 2.6.1.57, 2.6.1.27
   2-Oxoglutarate + 5-Hydroxy-L-tryptophan <=> L-Glutamate + 5-Hydroxyindolepyruvate  (cytosol)
   Genes: gnl_DSMZ_unitig_0_quiver_consensus_539449_538238

3. 3-(aryl)acrylate reductase (rxn40746_c0), EC 1.3.8.15
   (E)-Cinnamate + ETF-Reduced => H+ + ETF-Oxidized + Phenylpropanoate  (cytosol)
   Genes: gnl_DSMZ_unitig_0_quiver_consensus_2195484_2194336 or gnl_DSMZ_unitig_0_quiver_consensus_2367117_2365975 or gnl_DSMZ_unitig_0_quiver_consensus_2391921_2390740 or gnl_DSMZ_unitig_0_quiver_consensus_3282216_3283349 or gnl_DSMZ_unitig_0_quiver_consensus_347836_346730 or gnl_DSMZ_unitig_0_quiver_consensus_702856_704010

4. 3-(aryl)acrylate reductase (rxn45361_c0), EC 1.3.8.15
   ETF-Reduced + (2E)-3-(1H-indol-3-yl)prop-2-enoate => H+ + ETF-Oxidized + 3-(1H-indol-3-yl)propanoate  (cytosol)
   Genes: gnl_DSMZ_unitig_0_quiver_consensus_2195484_2194336 or gnl_DSMZ_unitig_0_quiver_consensus_2367117_2365975 or gnl_DSMZ_unitig_0_quiver_consensus_2391921_2390740 or gnl_DSMZ_unitig_0_quiver_consensus_3282216_3283349 or gnl_DSMZ_unitig_0_quiver_consensus_347836_346730 or gnl_DSMZ_unitig_0_quiver_consensus_702856_704010

5. 3-(aryl)acrylate reductase (rxn46031_c0), EC 1.3.8.15
   4-Coumarate + ETF-Reduced => H+ + ETF-Oxidized + Phloretate  (cytosol)
   Genes: gnl_DSMZ_unitig_0_quiver_consensus_2195484_2194336 or gnl_DSMZ_unitig_0_quiver_consensus_2367117_2365975 or gnl_DSMZ_unitig_0_quiver_consensus_2391921_2390740 or gnl_DSMZ_unitig_0_quiver_consensus_3282216_3283349 or gnl_DSMZ_unitig_0_quiver_consensus_347836_346730 or gnl_DSMZ_unitig_0_quiver_consensus_702856_704010

Genes: gnl_DSMZ_unitig_0_quiver_consensus_539449_538238, gnl_DSMZ_unitig_0_quiver_consensus_2195484_2194336, gnl_DSMZ_unitig_0_quiver_consensus_2367117_2365975, gnl_DSMZ_unitig_0_quiver_consensus_2391921_2390740, gnl_DSMZ_unitig_0_quiver_consensus_3282216_3283349, gnl_DSMZ_unitig_0_quiver_consensus_347836_346730, gnl_DSMZ_unitig_0_quiver_consensus_702856_704010